One subsystem of AGORA2 Escherichia coli SE11, a genome-scale metabolic model of Escherichia coli SE11, version 2.01: 11 reactions and 13 genes.

- Menaquinol 8 + Phosphoadenosine phosphosulfate → 2 proton + Menaquinone 8 + adenosine 3,5-bismonophosphate(4-) + Sulfite in the cytosol. Adenosine phosphosulfate reductase (Menaquinol) (EC 1.8.4.8), encoded by 409438.11.3190_12.peg or 409438.11.692_13.peg.
- 3 Oxidized ferredoxin + 3 Water + Hydrogen sulfide ⇌ 3 Reduced ferredoxin + 2 proton + Sulfite in the cytosol. Sulfite reductase (ferredoxin) (EC 1.8.7.1), encoded by 6666666.59080.peg.3227 and 6666666.59080.peg.3228.
- 5 proton + 3 Nicotinamide adenine dinucleotide phosphate - reduced + Sulfite → 3 Water + Hydrogen sulfide + 3 Nicotinamide adenine dinucleotide phosphate in the cytosol. sulfite reductase (NADPH2) (EC 1.8.1.2), encoded by 409438.11.3191_14.peg or 409438.11.3192_15.peg.
- hydrogen cyanide + thiosulfate(2-) ⇌ proton + Sulfite + thiocyanate in the cytosol. Thiosulfate Sulfurtransferase (EC 2.8.1.1), encoded by 6666666.59080.peg.3912.
- ATP + GTP + Water + sulfate → 5-adenylyl sulfate(2-) + GDP + hydrogenphosphate + Diphosphate in the cytosol. Sulfate adenyltransferase (EC 2.7.7.4), encoded by 6666666.59080.peg.3211 and 6666666.59080.peg.3212.
- 2-Oxoglutarate + O2 + Taurine → Aminoacetaldehyde + Carbon dioxide + proton + Sulfite + Succinate in the cytosol. Taurine dioxygenase (EC 1.14.11.17), encoded by 6666666.59080.peg.524.
- Reduced FMN + O2 + Taurine → Aminoacetaldehyde + FMN + Water + proton + Sulfite in the cytosol. FMN-dependent monooxygenase taurine, encoded by 6666666.59080.peg.1141.
- 2-Demethylmenaquinol 8 [cytosol] + thiosulfate(2-) [periplasm] → 2-Demethylmenaquinone 8 [cytosol] + Hydrogen sulfide [periplasm] + Sulfite [periplasm]. Thiosulfate reductase (2-demethylmenaquinone), periplasmatic, no gene assigned.
- Menaquinol 8 [cytosol] + thiosulfate(2-) [periplasm] → Hydrogen sulfide [periplasm] + Menaquinone 8 [cytosol] + Sulfite [periplasm]. Thiosulfate reductase (Menaquinol), periplasmatic, no gene assigned.
- Water + Phosphoadenosine phosphosulfate + Reduced thioredoxin → AMP + 2 proton + hydrogenphosphate + Sulfite + Oxidized thioredoxin in the cytosol. AMP,sulfite:thioredoxin-disulfide oxidoreductase(adenosine-5-phosphosulfate-forming) (EC 1.8.4.10), encoded by 6666666.59080.peg.3226.
- proton + Nicotinamide adenine dinucleotide phosphate - reduced + Oxidized thioredoxin ⇌ Nicotinamide adenine dinucleotide phosphate + Reduced thioredoxin in the cytosol. Thioredoxin reductase (EC 1.8.1.9), encoded by 6666666.59080.peg.1089.

Subsystem: Sulfur metabolism